Transport in an organism or community that the file does not name (part 3 of 4)
Subsystem of model_updatedBiggDatabase (BioSystemsUM/bit-analysis), a genome-scale metabolic model of an organism or community that the file does not name. It holds 652 reactions and 38 genes.
The model file names no subsystems; reactions are grouped by the subsystem or pathway that their identifiers have in BiGG, VMH, KEGG or MetaCyc, so a group may be only a fragment of its pathway.

339. atp c+h2o c+pe180 c→adp c+h c+pi c+pe180 p
   pe180 c Phosphatidylethanolamine (dioctadecanoyl, n-C18:0) [cytosol] + atp c ATP C10H12N5O13P3 [cytosol] + h2o c H2O H2O [cytosol] -> pi c Phosphate [cytosol] + adp c ADP C10H12N5O10P2 [cytosol] + pe180 p Phosphatidylethanolamine (dioctadecanoyl, n-C18:0) [periplasm] + h c H+ [cytosol]
   Genes: WP_014621430 or WP_014608084 or WP_011225561 or WP_014621923 or WP_014621922 or WP_014621319 or WP_011681019 or WP_002948640

340. nac p→nac c
   nac p Nicotinate [periplasm] -> nac c Nicotinate [cytosol]

341. atp c+h2o c+pe181 c→adp c+h c+pi c+pe181 p
   pe181 c Phosphatidylethanolamine (dioctadec-11-enoyl, n-C18:1) [cytosol] + atp c ATP C10H12N5O13P3 [cytosol] + h2o c H2O H2O [cytosol] -> pi c Phosphate [cytosol] + adp c ADP C10H12N5O10P2 [cytosol] + h c H+ [cytosol] + pe181 p Phosphatidylethanolamine (dioctadec-11-enoyl, n-C18:1) [periplasm]
   Genes: WP_014621430 or WP_014608084 or WP_011225561 or WP_014621923 or WP_014621922 or WP_014621319 or WP_011681019 or WP_002948640

342. hexs_e⇌
   hexs e Hexanesulfonate C6H13O3S [extracellular space] -> hexs_e_Hexanesulfonate C6H13O3S_C6H13O3S [outside]

343. atp c+h2o c+ile L p→adp c+h c+ile L c+pi c
   atp c ATP C10H12N5O13P3 [cytosol] + h2o c H2O H2O [cytosol] + ile L p L-Isoleucine [periplasm] -> pi c Phosphate [cytosol] + adp c ADP C10H12N5O10P2 [cytosol] + h c H+ [cytosol] + ile L c L-Isoleucine [cytosol]

344. 23ccmp_e⇌
   23ccmp e 2',3'-Cyclic CMP [extracellular space] -> 23ccmp_e_2',3'-Cyclic CMP_C9H11N3O7P [outside]

345. dimp_e⇌
   dimp e DIMP C10H12N4O7P [extracellular space] -> dimp_e_DIMP C10H12N4O7P_C10H11N4O7P [outside]

346. pac_e⇌
   pac e Phenylacetic acid [extracellular space] -> pac_e_Phenylacetic acid_C8H7O2 [outside]

347. h e+3amba e→h c+3amba c
   h e H+ [extracellular space] + 3amba e 3 aminobutanoic acid C4H9NO2 [extracellular space] -> h c H+ [cytosol] + 3amba c 3 aminobutanoic acid C4H9NO2 [cytosol]
   Genes: WP_011680847 or WP_014608109 or WP_002951311

348. atp c+h2o c+pa161 c→adp c+h c+pi c+pa161 p
   pa161 c 1,2-dihexadec-9-enoyl-sn-glycerol 3-phosphate [cytosol] + atp c ATP C10H12N5O13P3 [cytosol] + h2o c H2O H2O [cytosol] -> pi c Phosphate [cytosol] + adp c ADP C10H12N5O10P2 [cytosol] + h c H+ [cytosol] + pa161 p 1,2-dihexadec-9-enoyl-sn-glycerol 3-phosphate [periplasm]
   Genes: WP_014621430 or WP_014608084 or WP_011225561 or WP_014621923 or WP_014621922 or WP_014621319 or WP_011681019 or WP_002948640

349. glycogen e→glycogen c
   glycogen e Glycogen C6H10O5 [extracellular space] -> glycogen c Glycogen C6H10O5 [cytosol]

350. orn L e⇌
   orn L e L Ornithine C5H13N2O2 [extracellular space] -> orn__L_e_L Ornithine C5H13N2O2_C5H13N2O2 [outside] Closed in the default model.

351. feroxG p⇌feroxG c
   feroxG p Ferrioxamine-G [periplasm] <-> feroxG c Ferrioxamine-G [cytosol]

352. 4hoxpac_e⇌
   4hoxpac e 4 Hydroxyphenylacetic acid C8H8O3 [extracellular space] -> 4hoxpac_e_4 Hydroxyphenylacetic acid C8H8O3_C8H8O3 [outside]

353. atp c+cd2 c+h2o c→adp c+h c+pi c+cd2 p, EC 3.6.3.3, 3.6.3.46
   cd2 c Cadmium [cytosol] + atp c ATP C10H12N5O13P3 [cytosol] + h2o c H2O H2O [cytosol] -> pi c Phosphate [cytosol] + adp c ADP C10H12N5O10P2 [cytosol] + cd2 p Cadmium [periplasm] + h c H+ [cytosol]
   Genes: WP_014621884

354. atp c+h2o c+maltpt p→adp c+h c+maltpt c+pi c
   maltpt p Maltopentaose [periplasm] + atp c ATP C10H12N5O13P3 [cytosol] + h2o c H2O H2O [cytosol] -> pi c Phosphate [cytosol] + adp c ADP C10H12N5O10P2 [cytosol] + h c H+ [cytosol] + maltpt c Maltopentaose [cytosol]

355. taur_e⇌
   taur e Taurine C2H7NO3S [extracellular space] -> taur_e_Taurine C2H7NO3S_C2H7NO3S [outside]

356. tmao_e⇌
   tmao e Trimethylamine N-oxide [extracellular space] -> tmao_e_Trimethylamine N-oxide_C3H9NO [outside]

357. rnam e→rnam p
   rnam e N Ribosylnicotinamide C11H15N2O5 [extracellular space] -> rnam p N Ribosylnicotinamide C11H15N2O5 [periplasm]

358. atp c+h2o c+pg181 c→adp c+h c+pi c+pg181 p
   pg181 c Phosphatidylglycerol (dioctadec-11-enoyl, n-C18:1) [cytosol] + atp c ATP C10H12N5O13P3 [cytosol] + h2o c H2O H2O [cytosol] -> pi c Phosphate [cytosol] + adp c ADP C10H12N5O10P2 [cytosol] + h c H+ [cytosol] + pg181 p Phosphatidylglycerol (dioctadec-11-enoyl, n-C18:1) [periplasm]
   Genes: WP_014621430 or WP_014608084 or WP_011225561 or WP_014621923 or WP_014621922 or WP_014621319 or WP_011681019 or WP_002948640

359. atp c+h2o c+his L p→adp c+h c+his L c+pi c, EC 3.6.3.21
   his L p L-Histidine [periplasm] + atp c ATP C10H12N5O13P3 [cytosol] + h2o c H2O H2O [cytosol] -> pi c Phosphate [cytosol] + adp c ADP C10H12N5O10P2 [cytosol] + h c H+ [cytosol] + his L c L-Histidine [cytosol]

360. atp c+h2o c+gly asp L e→adp c+h c+pi c+gly asp L c
   gly asp L e Gly asp L C6H9N2O5 [extracellular space] + atp c ATP C10H12N5O13P3 [cytosol] + h2o c H2O H2O [cytosol] -> pi c Phosphate [cytosol] + adp c ADP C10H12N5O10P2 [cytosol] + h c H+ [cytosol] + gly asp L c Gly asp L C6H9N2O5 [cytosol]

361. atp c+h2o c+pe140 c→adp c+h c+pi c+pe140 p
   pe140 c Phosphatidylethanolamine (ditetradecanoyl, n-C14:0) [cytosol] + atp c ATP C10H12N5O13P3 [cytosol] + h2o c H2O H2O [cytosol] -> pi c Phosphate [cytosol] + adp c ADP C10H12N5O10P2 [cytosol] + h c H+ [cytosol] + pe140 p Phosphatidylethanolamine (ditetradecanoyl, n-C14:0) [periplasm]
   Genes: WP_014621430 or WP_014608084 or WP_011225561 or WP_014621923 or WP_014621922 or WP_014621319 or WP_011681019 or WP_002948640

362. atp c+h2o c+drib e→adp c+h c+pi c+drib c
   drib e Deoxyribose C5H10O4 [extracellular space] + atp c ATP C10H12N5O13P3 [cytosol] + h2o c H2O H2O [cytosol] -> pi c Phosphate [cytosol] + adp c ADP C10H12N5O10P2 [cytosol] + h c H+ [cytosol] + drib c Deoxyribose C5H10O4 [cytosol]

363. acgam1p_e⇌
   acgam1p e N-Acetyl-D-glucosamine 1-phosphate [extracellular space] -> acgam1p_e_N-Acetyl-D-glucosamine 1-phosphate_C8H14NO9P [outside]

364. ala L his L e⇌
   ala L his L e Ala His C9H14N4O3 [extracellular space] -> ala_L_his__L_e_Ala His C9H14N4O3_C9H14N4O3 [outside]

365. malt_e⇌
   malt e Maltose C12H22O11 [extracellular space] -> malt_e_Maltose C12H22O11_C12H22O11 [outside]

366. gal bD e⇌
   gal bD e Beta D-Galactose [extracellular space] -> gal_bD_e_Beta D-Galactose_C6H12O6 [outside]

367. ttdcea_e⇌
   ttdcea e Tetradecenoate (n-C14:1) [extracellular space] -> ttdcea_e_Tetradecenoate (n-C14:1)_C14H25O2 [outside]

368. atp c+h2o c+maltttr p→adp c+h c+maltttr c+pi c
   maltttr p Maltotetraose [periplasm] + atp c ATP C10H12N5O13P3 [cytosol] + h2o c H2O H2O [cytosol] -> maltttr c Maltotetraose [cytosol] + pi c Phosphate [cytosol] + adp c ADP C10H12N5O10P2 [cytosol] + h c H+ [cytosol]

369. atp c+h2o c+colipap p→adp c+h c+pi c+colipap e
   colipap p Core oligosaccharide lipid A diphosphate [periplasm] + atp c ATP C10H12N5O13P3 [cytosol] + h2o c H2O H2O [cytosol] -> pi c Phosphate [cytosol] + adp c ADP C10H12N5O10P2 [cytosol] + h c H+ [cytosol] + colipap e Core oligosaccharide lipid A diphosphate [extracellular space]

370. colipap_e⇌
   colipap e Core oligosaccharide lipid A diphosphate [extracellular space] -> colipap_e_Core oligosaccharide lipid A diphosphate_C176H303N2O103P5 [outside]

371. Larab_e⇌
   Larab e Alpha L Arabinan C15H24O12 [extracellular space] -> Larab_e_Alpha L Arabinan C15H24O12_C15H24O12 [outside]

372. atp c+h2o c+glyc2p p→adp c+glyc2p c+h c+pi c
   glyc2p p Glycerol 2-phosphate [periplasm] + atp c ATP C10H12N5O13P3 [cytosol] + h2o c H2O H2O [cytosol] -> pi c Phosphate [cytosol] + adp c ADP C10H12N5O10P2 [cytosol] + glyc2p c Glycerol 2-phosphate [cytosol] + h c H+ [cytosol]

373. gua e+h e→gua c+h c
   gua e Guanine [extracellular space] + h e H+ [extracellular space] -> h c H+ [cytosol] + gua c Guanine [cytosol]
   Genes: WP_014621163

374. atp c+h2o c+malttr e→adp c+h c+malttr c+pi c
   malttr e Maltotriose C18H32O16 [extracellular space] + atp c ATP C10H12N5O13P3 [cytosol] + h2o c H2O H2O [cytosol] -> pi c Phosphate [cytosol] + adp c ADP C10H12N5O10P2 [cytosol] + h c H+ [cytosol] + malttr c Maltotriose C18H32O16 [cytosol]

375. atp c+h2o c+spmd p→adp c+h c+pi c+spmd c, EC 3.6.3.31
   atp c ATP C10H12N5O13P3 [cytosol] + h2o c H2O H2O [cytosol] + spmd p Spermidine [periplasm] -> pi c Phosphate [cytosol] + adp c ADP C10H12N5O10P2 [cytosol] + h c H+ [cytosol] + spmd c Spermidine [cytosol]

376. g1p_e⇌
   g1p e D-Glucose 1-phosphate [extracellular space] -> g1p_e_D-Glucose 1-phosphate_C6H11O9P [outside]

377. o2s_e⇌
   o2s e Superoxide anion [extracellular space] -> o2s_e_Superoxide anion_O2 [outside]

378. ddca_e⇌
   ddca e Dodecanoate (n-C12:0) [extracellular space] -> ddca_e_Dodecanoate (n-C12:0)_C12H23O2 [outside]

379. atp c+h2o c+g3pg p→adp c+g3pg c+h c+pi c
   g3pg p Glycerophosphoglycerol [periplasm] + atp c ATP C10H12N5O13P3 [cytosol] + h2o c H2O H2O [cytosol] -> pi c Phosphate [cytosol] + adp c ADP C10H12N5O10P2 [cytosol] + h c H+ [cytosol] + g3pg c Glycerophosphoglycerol [cytosol]

380. atp c+h2o c+L alagly e→adp c+h c+pi c+L alagly c
   L alagly e L alanylglycine C5H10N2O3 [extracellular space] + atp c ATP C10H12N5O13P3 [cytosol] + h2o c H2O H2O [cytosol] -> pi c Phosphate [cytosol] + adp c ADP C10H12N5O10P2 [cytosol] + h c H+ [cytosol] + L alagly c L alanylglycine C5H10N2O3 [cytosol]

381. atp c+h2o c+glc D p→adp c+glc D c+h c+pi c, EC 3.6.3.17
   glc D p D-Glucose [periplasm] + atp c ATP C10H12N5O13P3 [cytosol] + h2o c H2O H2O [cytosol] -> pi c Phosphate [cytosol] + adp c ADP C10H12N5O10P2 [cytosol] + h c H+ [cytosol] + glc D c D-Glucose [cytosol]

382. gly pro L e⇌
   gly pro L e Gly pro L C7H12N2O3 [extracellular space] -> gly_pro__L_e_Gly pro L C7H12N2O3_C7H12N2O3 [outside]

383. tcb e→tcb p
   tcb e Tricarballylate [extracellular space] -> tcb p Tricarballylate [periplasm]

384. lipidA core e p⇌
   lipidA core e p 2 3 2'3' Tetrakis beta hydroxymyristoyl D glucosaminyl 1 6 beta D glucosamine 1 4' bisphosphate C68H126N2O23P2 [periplasm] -> lipidA_core_e_p_2 3 2'3' Tetrakis beta hydroxymyristoyl D glucosaminyl 1 6 beta D glucosamine 1 4' bisphosphate C68H126N2O23P2_C68H126N2O23P2 [outside]

385. amylase_e⇌
   amylase e Mature Bacillus subtilis amylase C3040H4569N861O981S11 [extracellular space] -> amylase_e_Mature Bacillus subtilis amylase C3040H4569N861O981S11_C3040H4569N861O981S11 [outside]

386. dcmp_e⇌
   dcmp e DCMP C9H12N3O7P [extracellular space] -> dcmp_e_DCMP C9H12N3O7P_C9H12N3O7P [outside]

387. 4abz c←4abz e
   4abz e 4-Aminobenzoate [extracellular space] -> 4abz c 4-Aminobenzoate [cytosol]

388. 12dgr160 p→12dgr160 c
   12dgr160 p 1,2-Diacyl-sn-glycerol (dihexadecanoyl, n-C16:0) [periplasm] -> 12dgr160 c 1,2-Diacyl-sn-glycerol (dihexadecanoyl, n-C16:0) [cytosol]

389. atp c+colipa c+h2o c→adp c+h c+pi c+colipa p
   colipa c Core oligosaccharide lipid A [cytosol] + atp c ATP C10H12N5O13P3 [cytosol] + h2o c H2O H2O [cytosol] -> pi c Phosphate [cytosol] + adp c ADP C10H12N5O10P2 [cytosol] + h c H+ [cytosol] + colipa p Core oligosaccharide lipid A [periplasm]
   Genes: WP_014621430 or WP_014608084 or WP_011225561 or WP_014621923 or WP_014621922 or WP_014621319 or WP_011681019 or WP_002948640

390. colipa p→colipa e
   colipa p Core oligosaccharide lipid A [periplasm] -> colipa e Core oligosaccharide lipid A [extracellular space]

391. colipa_e⇌
   colipa e Core oligosaccharide lipid A [extracellular space] -> colipa_e_Core oligosaccharide lipid A_C176H303N2O100P4 [outside]

392. atp c+h2o c+colipa p→adp c+h c+pi c+colipa e
   colipa p Core oligosaccharide lipid A [periplasm] + atp c ATP C10H12N5O13P3 [cytosol] + h2o c H2O H2O [cytosol] -> pi c Phosphate [cytosol] + adp c ADP C10H12N5O10P2 [cytosol] + colipa e Core oligosaccharide lipid A [extracellular space] + h c H+ [cytosol]

393. h e+pro L e→h c+pro L c
   pro L e L-Proline [extracellular space] + h e H+ [extracellular space] -> h c H+ [cytosol] + pro L c L-Proline [cytosol]
   Genes: WP_011680847 or WP_014608109 or WP_002951311

394. gtp_e⇌
   gtp e GTP C10H12N5O14P3 [extracellular space] -> gtp_e_GTP C10H12N5O14P3_C10H12N5O14P3 [outside]

395. enlipa p→enlipa e
   enlipa p Phosphoethanolamine KDO(2)-lipid (A) [periplasm] -> enlipa e Phosphoethanolamine KDO(2)-lipid (A) [extracellular space]

396. thymd_e⇌
   thymd e Thymidine C10H14N2O5 [extracellular space] -> thymd_e_Thymidine C10H14N2O5_C10H14N2O5 [outside]

397. fe3dhbzs_e⇌
   fe3dhbzs e Ferric 2,3-dihydroxybenzoylserine [extracellular space] -> fe3dhbzs_e_Ferric 2,3-dihydroxybenzoylserine_C10H10NO6Fe [outside]

398. 3amp_e⇌
   3amp e 3 AMP C10H12N5O7P [extracellular space] -> 3amp_e_3 AMP C10H12N5O7P_C10H12N5O7P [outside]

399. atp c+h2o c+arg L p→adp c+arg L c+h c+pi c, EC 3.6.3.21
   atp c ATP C10H12N5O13P3 [cytosol] + h2o c H2O H2O [cytosol] + arg L p L-Arginine [periplasm] -> pi c Phosphate [cytosol] + adp c ADP C10H12N5O10P2 [cytosol] + h c H+ [cytosol] + arg L c L-Arginine [cytosol]

400. h e+rmn e→h c+rmn c
   h e H+ [extracellular space] + rmn e L-Rhamnose [extracellular space] -> h c H+ [cytosol] + rmn c L-Rhamnose [cytosol]

401. 3hoxpac_e⇌
   3hoxpac e 3 Hydroxyphenylacetic acid C8H8O3 [extracellular space] -> 3hoxpac_e_3 Hydroxyphenylacetic acid C8H8O3_C8H8O3 [outside]

402. o2 e⇌o2 c
   o2 e O2 O2 [extracellular space] <-> o2 c O2 O2 [cytosol]

403. hdcea_e⇌
   hdcea e Hexadecenoate (n-C16:1) [extracellular space] -> hdcea_e_Hexadecenoate (n-C16:1)_C16H29O2 [outside]

404. glyclt_e⇌
   glyclt e Glycolate C2H3O3 [extracellular space] -> glyclt_e_Glycolate C2H3O3_C2H3O3 [outside]

405. imp_e⇌
   imp e IMP C10H11N4O8P [extracellular space] -> imp_e_IMP C10H11N4O8P_C10H11N4O8P [outside]

406. na1 p+ser L p→na1 c+ser L c
   ser L p L-Serine [periplasm] + na1 p Sodium [periplasm] -> na1 c Sodium [cytosol] + ser L c L-Serine [cytosol]
   Genes: WP_014621156

407. lcts_e⇌
   lcts e Lactose C12H22O11 [extracellular space] -> lcts_e_Lactose C12H22O11_C12H22O11 [outside]

408. ocdca_e⇌
   ocdca e Octadecanoate (n-C18:0) [extracellular space] -> ocdca_e_Octadecanoate (n-C18:0)_C18H35O2 [outside]

409. atp c+h2o c+pgp141 c→adp c+h c+pi c+pgp141 p
   pgp141 c Phosphatidylglycerophosphate (ditetradec-7-enoyl, n-C14:1) [cytosol] + atp c ATP C10H12N5O13P3 [cytosol] + h2o c H2O H2O [cytosol] -> pi c Phosphate [cytosol] + adp c ADP C10H12N5O10P2 [cytosol] + h c H+ [cytosol] + pgp141 p Phosphatidylglycerophosphate (ditetradec-7-enoyl, n-C14:1) [periplasm]
   Genes: WP_014621430 or WP_014608084 or WP_011225561 or WP_014621923 or WP_014621922 or WP_014621319 or WP_011681019 or WP_002948640

410. atp c+h2o c+cyst L e→adp c+cyst L c+h c+pi c
   cyst L e L-Cystathionine [extracellular space] + atp c ATP C10H12N5O13P3 [cytosol] + h2o c H2O H2O [cytosol] -> pi c Phosphate [cytosol] + adp c ADP C10H12N5O10P2 [cytosol] + h c H+ [cytosol] + cyst L c L-Cystathionine [cytosol]

411. atp c+h2o c+asp L p→adp c+asp L c+h c+pi c, EC 3.6.3.21
   asp L p L-Aspartate [periplasm] + atp c ATP C10H12N5O13P3 [cytosol] + h2o c H2O H2O [cytosol] -> pi c Phosphate [cytosol] + adp c ADP C10H12N5O10P2 [cytosol] + h c H+ [cytosol] + asp L c L-Aspartate [cytosol]

412. atp c+h2o c+asn L p→adp c+asn L c+h c+pi c
   asn L p L-Asparagine [periplasm] + atp c ATP C10H12N5O13P3 [cytosol] + h2o c H2O H2O [cytosol] -> pi c Phosphate [cytosol] + adp c ADP C10H12N5O10P2 [cytosol] + h c H+ [cytosol] + asn L c L-Asparagine [cytosol]

413. h e+ura e→h c+ura c
   ura e Uracil [extracellular space] + h e H+ [extracellular space] -> h c H+ [cytosol] + ura c Uracil [cytosol]
   Genes: WP_011680858

414. na1 p+thr L p→na1 c+thr L c
   na1 p Sodium [periplasm] + thr L p L-Threonine [periplasm] -> thr L c L-Threonine [cytosol] + na1 c Sodium [cytosol]
   Genes: WP_014621156

415. atp c+h2o c+cgly p→adp c+cgly c+h c+pi c
   cgly p Cys Gly C5H10N2O3S [periplasm] + atp c ATP C10H12N5O13P3 [cytosol] + h2o c H2O H2O [cytosol] -> pi c Phosphate [cytosol] + adp c ADP C10H12N5O10P2 [cytosol] + h c H+ [cytosol] + cgly c Cys Gly C5H10N2O3S [cytosol]

416. cd2 c+h e+k e→h c+k c+cd2 e
   h e H+ [extracellular space] + cd2 c Cadmium [cytosol] + k e Potassium [extracellular space] -> h c H+ [cytosol] + k c Potassium [cytosol] + cd2 e Cadmium [extracellular space]
   Genes: WP_011681094

417. atp c+h2o c+feroxGfe p→adp c+h c+pi c+feroxGfe c
   feroxGfe p Ferrioxamine-G-fe [periplasm] + atp c ATP C10H12N5O13P3 [cytosol] + h2o c H2O H2O [cytosol] -> pi c Phosphate [cytosol] + adp c ADP C10H12N5O10P2 [cytosol] + h c H+ [cytosol] + feroxGfe c Ferrioxamine-G-fe [cytosol]

418. atp c+h2o c+pi p→adp c+h c+2.0pi c, EC 3.6.3.27
   atp c ATP C10H12N5O13P3 [cytosol] + h2o c H2O H2O [cytosol] + pi p Phosphate [periplasm] -> 2 pi c Phosphate [cytosol] + adp c ADP C10H12N5O10P2 [cytosol] + h c H+ [cytosol]

419. h e+phe L e→h c+phe L c
   h e H+ [extracellular space] + phe L e L-Phenylalanine [extracellular space] -> h c H+ [cytosol] + phe L c L-Phenylalanine [cytosol]

420. h e+his L e→h c+his L c
   h e H+ [extracellular space] + his L e L-Histidine [extracellular space] -> h c H+ [cytosol] + his L c L-Histidine [cytosol]
   Genes: WP_011680847 or WP_014608109 or WP_002951311

421. prolb_e⇌
   prolb e Proline betaine C7H13NO2 [extracellular space] -> prolb_e_Proline betaine C7H13NO2_C7H13NO2 [outside]

422. ocdcea_e⇌
   ocdcea e Octadecenoate (n-C18:1) [extracellular space] -> ocdcea_e_Octadecenoate (n-C18:1)_C18H33O2 [outside] Closed in the default model.

423. h e+mal D e→h c+mal D c
   h e H+ [extracellular space] + mal D e D-Malate [extracellular space] -> h c H+ [cytosol] + mal D c D-Malate [cytosol]

424. salchs2 p→salchs2 e
   salchs2 p Salmochelin-S2 [periplasm] -> salchs2 e Salmochelin-S2 [extracellular space]

425. gly gln L e⇌
   gly gln L e Gly Gln C7H13N3O4 [extracellular space] -> gly_gln__L_e_Gly Gln C7H13N3O4_C7H13N3O4 [outside]

426. atp c+cu2 c+h2o c→adp c+h c+pi c+cu2 p, EC 3.6.3.4
   cu2 c Copper [cytosol] + atp c ATP C10H12N5O13P3 [cytosol] + h2o c H2O H2O [cytosol] -> pi c Phosphate [cytosol] + adp c ADP C10H12N5O10P2 [cytosol] + h c H+ [cytosol] + cu2 p Copper [periplasm]
   Genes: WP_014621884

427. tton e→tton p
   tton e Trithionate [extracellular space] -> tton p Trithionate [periplasm]

428. 3cmp_e⇌
   3cmp e 3 CMP C9H12N3O8P [extracellular space] -> 3cmp_e_3 CMP C9H12N3O8P_C9H12N3O8P [outside]

429. atp c+h2o c+salchs2fe p→adp c+h c+pi c+salchs2fe c
   salchs2fe p Salmochelin-S2-Fe-III [periplasm] + atp c ATP C10H12N5O13P3 [cytosol] + h2o c H2O H2O [cytosol] -> pi c Phosphate [cytosol] + adp c ADP C10H12N5O10P2 [cytosol] + h c H+ [cytosol] + salchs2fe c Salmochelin-S2-Fe-III [cytosol]

430. h e+hxan e→h c+hxan c
   hxan e Hypoxanthine [extracellular space] + h e H+ [extracellular space] -> h c H+ [cytosol] + hxan c Hypoxanthine [cytosol]
   Genes: WP_014621163

431. hxan p⇌hxan c
   hxan p Hypoxanthine [periplasm] <-> hxan c Hypoxanthine [cytosol]

432. cysi L e⇌
   cysi L e L Cystine C6H12N2O4S2 [extracellular space] -> cysi__L_e_L Cystine C6H12N2O4S2_C6H12N2O4S2 [outside]

433. fum e+h e→fum c+h c
   fum e Fumarate [extracellular space] + h e H+ [extracellular space] -> h c H+ [cytosol] + fum c Fumarate [cytosol]
   Genes: WP_014621156

434. atp c+h2o c+met D p→adp c+h c+met D c+pi c
   met D p D-Methionine [periplasm] + atp c ATP C10H12N5O13P3 [cytosol] + h2o c H2O H2O [cytosol] -> pi c Phosphate [cytosol] + adp c ADP C10H12N5O10P2 [cytosol] + h c H+ [cytosol] + met D c D-Methionine [cytosol]

435. atp c+h2o c+alaala p→adp c+alaala c+h c+pi c
   alaala p D-Alanyl-D-alanine [periplasm] + atp c ATP C10H12N5O13P3 [cytosol] + h2o c H2O H2O [cytosol] -> pi c Phosphate [cytosol] + adp c ADP C10H12N5O10P2 [cytosol] + h c H+ [cytosol] + alaala c D-Alanyl-D-alanine [cytosol]

436. 23dhbzs3 p→23dhbzs3 e
   23dhbzs3 p 2-3-dihydroxybenzoylserine trimer [periplasm] -> 23dhbzs3 e 2-3-dihydroxybenzoylserine trimer [extracellular space]

437. 23dhbzs3_e⇌
   23dhbzs3 e 2-3-dihydroxybenzoylserine trimer [extracellular space] -> 23dhbzs3_e_2-3-dihydroxybenzoylserine trimer_C30H29N3O16 [outside]

438. atp c+h2o c+pg140 c→adp c+h c+pi c+pg140 p
   atp c ATP C10H12N5O13P3 [cytosol] + h2o c H2O H2O [cytosol] + pg140 c Phosphatidylglycerol (ditetradecanoyl, n-C14:0) [cytosol] -> pi c Phosphate [cytosol] + adp c ADP C10H12N5O10P2 [cytosol] + h c H+ [cytosol] + pg140 p Phosphatidylglycerol (ditetradecanoyl, n-C14:0) [periplasm]
   Genes: WP_014621430 or WP_014608084 or WP_011225561 or WP_014621923 or WP_014621922 or WP_014621319 or WP_011681019 or WP_002948640

439. pydxn e⇌pydxn p
   pydxn e Pyridoxine [extracellular space] <-> pydxn p Pyridoxine [periplasm]

440. pydxn p→pydxn c
   pydxn p Pyridoxine [periplasm] -> pydxn c Pyridoxine [cytosol]

441. atp c+h2o c+pgp161 c→adp c+h c+pi c+pgp161 p
   pgp161 c Phosphatidylglycerophosphate (dihexadec-9-enoyl, n-C16:1) [cytosol] + atp c ATP C10H12N5O13P3 [cytosol] + h2o c H2O H2O [cytosol] -> pi c Phosphate [cytosol] + adp c ADP C10H12N5O10P2 [cytosol] + h c H+ [cytosol] + pgp161 p Phosphatidylglycerophosphate (dihexadec-9-enoyl, n-C16:1) [periplasm]
   Genes: WP_014621430 or WP_014608084 or WP_011225561 or WP_014621923 or WP_014621922 or WP_014621319 or WP_011681019 or WP_002948640

442. feroxE p⇌feroxE c
   feroxE p Ferrioxamine-E [periplasm] <-> feroxE c Ferrioxamine-E [cytosol]

443. metsox S L e⇌
   metsox S L e L-Methionine Sulfoxide [extracellular space] -> metsox_S__L_e_L-Methionine Sulfoxide_C5H11NO3S [outside]

444. met L ala L e⇌
   met L ala L e Met L ala L C8H16N2O3S [extracellular space] -> met_L_ala__L_e_Met L ala L C8H16N2O3S_C8H16N2O3S [outside]

445. no_e⇌
   no e Nitric oxide [extracellular space] -> no_e_Nitric oxide_NO [outside]

446. atp c+h2o c+malt p→adp c+h c+malt c+pi c, EC 3.6.3.19
   malt p Maltose C12H22O11 [periplasm] + atp c ATP C10H12N5O13P3 [cytosol] + h2o c H2O H2O [cytosol] -> pi c Phosphate [cytosol] + adp c ADP C10H12N5O10P2 [cytosol] + h c H+ [cytosol] + malt c Maltose C12H22O11 [cytosol]

447. dca_e⇌
   dca e Decanoate (n-C10:0) [extracellular space] -> dca_e_Decanoate (n-C10:0)_C10H19O2 [outside]

448. fusa_e⇌
   fusa e Fusidic acid [extracellular space] -> fusa_e_Fusidic acid_C31H48O5 [outside]

449. atp c+h2o c+lipa c→adp c+h c+pi c+lipa p
   lipa c KDO(2)-lipid (A) [cytosol] + atp c ATP C10H12N5O13P3 [cytosol] + h2o c H2O H2O [cytosol] -> pi c Phosphate [cytosol] + adp c ADP C10H12N5O10P2 [cytosol] + h c H+ [cytosol] + lipa p KDO(2)-lipid (A) [periplasm]
   Genes: WP_014621430 or WP_014608084 or WP_011225561 or WP_014621923 or WP_014621922 or WP_014621319 or WP_011681019 or WP_002948640

450. atp c+h2o c+lipa p→adp c+h c+pi c+lipa e
   lipa p KDO(2)-lipid (A) [periplasm] + atp c ATP C10H12N5O13P3 [cytosol] + h2o c H2O H2O [cytosol] -> pi c Phosphate [cytosol] + lipa e KDO(2)-lipid (A) [extracellular space] + adp c ADP C10H12N5O10P2 [cytosol] + h c H+ [cytosol]

451. lipa_e⇌
   lipa e KDO(2)-lipid (A) [extracellular space] -> lipa_e_KDO(2)-lipid (A)_C110H196N2O39P2 [outside]

452. lipa p→lipa e
   lipa p KDO(2)-lipid (A) [periplasm] -> lipa e KDO(2)-lipid (A) [extracellular space]

453. atp c+h2o c+lanth e→adp c+h c+pi c+lanth c
   lanth e Lanthionine C6H12N2O4S [extracellular space] + atp c ATP C10H12N5O13P3 [cytosol] + h2o c H2O H2O [cytosol] -> pi c Phosphate [cytosol] + adp c ADP C10H12N5O10P2 [cytosol] + h c H+ [cytosol] + lanth c Lanthionine C6H12N2O4S [cytosol]

454. atp c+h2o c+leu L p→adp c+h c+leu L c+pi c
   atp c ATP C10H12N5O13P3 [cytosol] + h2o c H2O H2O [cytosol] + leu L p L-Leucine [periplasm] -> pi c Phosphate [cytosol] + adp c ADP C10H12N5O10P2 [cytosol] + h c H+ [cytosol] + leu L c L-Leucine [cytosol]

455. atp c+h2o c+ala L Thr L e→adp c+h c+pi c+ala L Thr L c
   ala L Thr L e Ala L Thr L C7H14N2O4 [extracellular space] + atp c ATP C10H12N5O13P3 [cytosol] + h2o c H2O H2O [cytosol] -> pi c Phosphate [cytosol] + adp c ADP C10H12N5O10P2 [cytosol] + h c H+ [cytosol] + ala L Thr L c Ala L Thr L C7H14N2O4 [cytosol]

456. srb L e⇌
   srb L e L Sorbose C6H12O6 [extracellular space] -> srb__L_e_L Sorbose C6H12O6_C6H12O6 [outside]

457. atp c+h2o c+ferxa e→adp c+h c+pi c+ferxa c
   ferxa_e_Ferroxamine C25H46FeN6O8 [extracellular space] + atp c ATP C10H12N5O13P3 [cytosol] + h2o c H2O H2O [cytosol] -> pi c Phosphate [cytosol] + adp c ADP C10H12N5O10P2 [cytosol] + h c H+ [cytosol] + ferxa_c_Ferroxamine C25H46FeN6O8 [cytosol]

458. atp c+h2o c+14glucan p→14glucan c+adp c+h c+pi c
   14glucan p 1,4-alpha-D-glucan [periplasm] + atp c ATP C10H12N5O13P3 [cytosol] + h2o c H2O H2O [cytosol] -> pi c Phosphate [cytosol] + adp c ADP C10H12N5O10P2 [cytosol] + h c H+ [cytosol] + 14glucan c 1,4-alpha-D-glucan [cytosol]

459. dtmp_e⇌
   dtmp e DTMP C10H13N2O8P [extracellular space] -> dtmp_e_DTMP C10H13N2O8P_C10H13N2O8P [outside]

460. nh4 e⇌nh4 c
   nh4 e Ammonium [extracellular space] <-> nh4 c Ammonium [cytosol]
   Genes: WP_014621245

461. nh4 p⇌nh4 c
   nh4 p Ammonium [periplasm] <-> nh4 c Ammonium [cytosol]
   Genes: WP_014621245

462. arab D e⇌arab D c
   arab D e D Arabinose C5H10O5 [extracellular space] <-> arab D c D Arabinose C5H10O5 [cytosol]

463. ectoine_e⇌
   ectoine e Ectoine C6H12N2O2 [extracellular space] -> ectoine_e_Ectoine C6H12N2O2_C6H12N2O2 [outside]

464. atp c+h2o c+mg2 p→adp c+h c+mg2 c+pi c, EC 3.6.3.2
   mg2 p Magnesium [periplasm] + atp c ATP C10H12N5O13P3 [cytosol] + h2o c H2O H2O [cytosol] -> mg2 c Magnesium [cytosol] + pi c Phosphate [cytosol] + adp c ADP C10H12N5O10P2 [cytosol] + h c H+ [cytosol]
   Genes: WP_014621662 or WP_014621434

465. 12ppd R p⇌12ppd R c
   12ppd R p (R)-Propane-1,2-diol [periplasm] <-> 12ppd R c (R)-Propane-1,2-diol [cytosol]

466. melib_e⇌
   melib e Melibiose C12H22O11 [extracellular space] -> melib_e_Melibiose C12H22O11_C12H22O11 [outside]

467. atp c+h2o c+salchs4fe p→adp c+h c+pi c+salchs4fe c
   salchs4fe p Salmochelin-S4-Fe-III [periplasm] + atp c ATP C10H12N5O13P3 [cytosol] + h2o c H2O H2O [cytosol] -> pi c Phosphate [cytosol] + adp c ADP C10H12N5O10P2 [cytosol] + h c H+ [cytosol] + salchs4fe c Salmochelin-S4-Fe-III [cytosol]

468. dms_e⇌
   dms e Dimethyl sulfide [extracellular space] -> dms_e_Dimethyl sulfide_C2H6S [outside]

469. atp c+h2o c+pg180 c→adp c+h c+pi c+pg180 p
   pg180 c Phosphatidylglycerol (dioctadecanoyl, n-C18:0) [cytosol] + atp c ATP C10H12N5O13P3 [cytosol] + h2o c H2O H2O [cytosol] -> pi c Phosphate [cytosol] + adp c ADP C10H12N5O10P2 [cytosol] + h c H+ [cytosol] + pg180 p Phosphatidylglycerol (dioctadecanoyl, n-C18:0) [periplasm]
   Genes: WP_014621430 or WP_014608084 or WP_011225561 or WP_014621923 or WP_014621922 or WP_014621319 or WP_011681019 or WP_002948640

470. atp c+h2o c+pg160 c→adp c+h c+pi c+pg160 p
   atp c ATP C10H12N5O13P3 [cytosol] + h2o c H2O H2O [cytosol] + pg160 c Phosphatidylglycerol (dihexadecanoyl, n-C16:0) [cytosol] -> pi c Phosphate [cytosol] + adp c ADP C10H12N5O10P2 [cytosol] + h c H+ [cytosol] + pg160 p Phosphatidylglycerol (dihexadecanoyl, n-C16:0) [periplasm]
   Genes: WP_014621430 or WP_014608084 or WP_011225561 or WP_014621923 or WP_014621922 or WP_014621319 or WP_011681019 or WP_002948640

471. glyb_e⇌
   glyb e Glycine betaine [extracellular space] -> glyb_e_Glycine betaine_C5H11NO2 [outside]

472. atp c+h2o c+orn p→adp c+h c+orn c+pi c, EC 3.6.3.21
   atp c ATP C10H12N5O13P3 [cytosol] + h2o c H2O H2O [cytosol] + orn p Ornithine [periplasm] -> pi c Phosphate [cytosol] + adp c ADP C10H12N5O10P2 [cytosol] + h c H+ [cytosol] + orn c Ornithine [cytosol]

473. 23cgmp_e⇌
   23cgmp e 2',3'-Cyclic GMP [extracellular space] -> 23cgmp_e_2',3'-Cyclic GMP_C10H11N5O7P [outside]

474. atp c+h2o c+pe161 c→adp c+h c+pi c+pe161 p
   pe161 c Phosphatidylethanolamine (dihexadec-9enoyl, n-C16:1) [cytosol] + atp c ATP C10H12N5O13P3 [cytosol] + h2o c H2O H2O [cytosol] -> pi c Phosphate [cytosol] + adp c ADP C10H12N5O10P2 [cytosol] + h c H+ [cytosol] + pe161 p Phosphatidylethanolamine (dihexadec-9enoyl, n-C16:1) [periplasm]
   Genes: WP_014621430 or WP_014608084 or WP_011225561 or WP_014621923 or WP_014621922 or WP_014621319 or WP_011681019 or WP_002948640

475. atp c+h2o c+pe141 c→adp c+h c+pi c+pe141 p
   pe141 c Phosphatidylethanolamine (ditetradec-7-enoyl, n-C14:1) [cytosol] + atp c ATP C10H12N5O13P3 [cytosol] + h2o c H2O H2O [cytosol] -> pi c Phosphate [cytosol] + pe141 p Phosphatidylethanolamine (ditetradec-7-enoyl, n-C14:1) [periplasm] + adp c ADP C10H12N5O10P2 [cytosol] + h c H+ [cytosol]
   Genes: WP_014621430 or WP_014608084 or WP_011225561 or WP_014621923 or WP_014621922 or WP_014621319 or WP_011681019 or WP_002948640

476. udcpo4 p⇌udcpo4 e
   udcpo4 p Undecaprenyl diphosphate galactose-rhamnose-mannose-abequose [periplasm] -> udcpo4 e Undecaprenyl diphosphate galactose-rhamnose-mannose-abequose [extracellular space] Closed in the default model.

477. udcpo4_e⇌
   udcpo4 e Undecaprenyl diphosphate galactose-rhamnose-mannose-abequose [extracellular space] -> udcpo4_e_Undecaprenyl diphosphate galactose-rhamnose-mannose-abequose_C79H132O24P2 [outside]

478. galam_e⇌
   galam e D Galactosamine C6H13NO5 [extracellular space] -> galam_e_D Galactosamine C6H13NO5_C6H13NO5 [outside]

479. atp c+h2o c+thiog e→adp c+h c+pi c+thiog c
   thiog e Thioglycolate C2H3O2S [extracellular space] + atp c ATP C10H12N5O13P3 [cytosol] + h2o c H2O H2O [cytosol] -> pi c Phosphate [cytosol] + adp c ADP C10H12N5O10P2 [cytosol] + h c H+ [cytosol] + thiog c Thioglycolate C2H3O2S [cytosol]

480. galctr D e⇌
   galctr D e D Galactarate C6H8O8 [extracellular space] -> galctr__D_e_D Galactarate C6H8O8_C6H8O8 [outside]

481. atp c+h2o c+feroxEfe p→adp c+h c+pi c+feroxEfe c
   feroxEfe p Ferrioxamine-E-fe [periplasm] + atp c ATP C10H12N5O13P3 [cytosol] + h2o c H2O H2O [cytosol] -> pi c Phosphate [cytosol] + adp c ADP C10H12N5O10P2 [cytosol] + h c H+ [cytosol] + feroxEfe c Ferrioxamine-E-fe [cytosol]

482. h e+dextrin e→h c+dextrin c
   dextrin e Dextrin C12H20O10 [extracellular space] + h e H+ [extracellular space] -> dextrin c Dextrin C12H20O10 [cytosol] + h c H+ [cytosol]

483. atp c+h2o c+Lcyst e→adp c+h c+pi c+Lcyst c
   Lcyst e L-Cysteate [extracellular space] + atp c ATP C10H12N5O13P3 [cytosol] + h2o c H2O H2O [cytosol] -> pi c Phosphate [cytosol] + adp c ADP C10H12N5O10P2 [cytosol] + h c H+ [cytosol] + Lcyst c L-Cysteate [cytosol]

484. atp c+h2o c+glyc3p p→adp c+glyc3p c+h c+pi c, EC 3.6.3.20
   glyc3p p Glycerol 3-phosphate [periplasm] + atp c ATP C10H12N5O13P3 [cytosol] + h2o c H2O H2O [cytosol] -> pi c Phosphate [cytosol] + adp c ADP C10H12N5O10P2 [cytosol] + h c H+ [cytosol] + glyc3p c Glycerol 3-phosphate [cytosol]

485. atp c+h2o c+ala L glu L e→adp c+h c+pi c+ala L glu L c
   ala L glu L e Ala L glu L C8H13N2O5 [extracellular space] + atp c ATP C10H12N5O13P3 [cytosol] + h2o c H2O H2O [cytosol] -> pi c Phosphate [cytosol] + adp c ADP C10H12N5O10P2 [cytosol] + h c H+ [cytosol] + ala L glu L c Ala L glu L C8H13N2O5 [cytosol]

486. dump_e⇌
   dump e DUMP C9H11N2O8P [extracellular space] -> dump_e_DUMP C9H11N2O8P_C9H11N2O8P [outside]

487. urea_e⇌
   urea e Urea CH4N2O [extracellular space] -> urea_e_Urea CH4N2O_CH4N2O [outside] Closed in the default model.

488. peng_e⇌
   peng e Penicillin G C16H18N2O4S [extracellular space] -> peng_e_Penicillin G C16H18N2O4S_C16H18N2O4S [outside]

489. atp c+h2o c+taur p→adp c+h c+pi c+taur c, EC 3.6.3.36
   taur p Taurine C2H7NO3S [periplasm] + atp c ATP C10H12N5O13P3 [cytosol] + h2o c H2O H2O [cytosol] -> pi c Phosphate [cytosol] + adp c ADP C10H12N5O10P2 [cytosol] + h c H+ [cytosol] + taur c Taurine C2H7NO3S [cytosol]

490. atp c+h2o c+cysi L p→adp c+h c+pi c+cysi L c, EC 3.6.3.21
   atp c ATP C10H12N5O13P3 [cytosol] + h2o c H2O H2O [cytosol] + cysi L p L Cystine C6H12N2O4S2 [periplasm] -> pi c Phosphate [cytosol] + adp c ADP C10H12N5O10P2 [cytosol] + h c H+ [cytosol] + cysi L c L Cystine C6H12N2O4S2 [cytosol]

491. atp c+h2o c+fe3 p→adp c+fe3 c+h c+pi c, EC 3.6.3.30
   fe3 p Iron (Fe3+) [periplasm] + atp c ATP C10H12N5O13P3 [cytosol] + h2o c H2O H2O [cytosol] -> pi c Phosphate [cytosol] + adp c ADP C10H12N5O10P2 [cytosol] + h c H+ [cytosol] + fe3 c Iron (Fe3+) [cytosol]

492. fe3 e←fe3 c
   fe3 c Iron (Fe3+) [cytosol] -> fe3 e Iron (Fe3+) [extracellular space]

493. fe3_e⇌
   fe3 e Iron (Fe3+) [extracellular space] <-> fe3_e_Iron (Fe3+)_Fe [outside]

494. atp c+h2o c+ala L p→adp c+ala L c+h c+pi c
   ala L p L-Alanine [periplasm] + atp c ATP C10H12N5O13P3 [cytosol] + h2o c H2O H2O [cytosol] -> pi c Phosphate [cytosol] + adp c ADP C10H12N5O10P2 [cytosol] + h c H+ [cytosol] + ala L c L-Alanine [cytosol]

495. tcynt_e⇌
   tcynt e Thiocyanate [extracellular space] -> tcynt e Thiocyanate CNS [outside]